Pathway: Metabolic pathways - Quillaja saponaria (soapbark tree) (part 7 of 14)
KEGG pathway qsa01100
Organism: Quillaja saponaria (soapbark tree) (Eukaryotes > Plants > Eudicots > Quillaja family)
Projected from a reference pathway through KEGG orthologs, so not all of it need apply to this organism.

## Siroheme biosynthesis, glutamyl-tRNA => siroheme (module M00846, partly present)
Step 1: L-Glutamyl-tRNA(Glu) <=> (S)-4-Amino-5-oxopentanoate. Reaction R04109 (O6P43_012464, O6P43_015417, O6P43_019527), as in step 2 of module M00121.
Step 2: (S)-4-Amino-5-oxopentanoate <=> 5-Aminolevulinate. Reaction R02272 (O6P43_016311, O6P43_018721), as in step 3 of module M00121.
Step 3: 5-Aminolevulinate <=> Porphobilinogen. Reaction R00036 (O6P43_015167), as in step 4 of module M00121.
Step 4: Porphobilinogen <=> Hydroxymethylbilane. Reaction R00084 (O6P43_017087, O6P43_026796), as in step 5 of module M00121.
Step 5: Hydroxymethylbilane <=> Uroporphyrinogen III. Reaction R03165 (O6P43_016093, O6P43_018899), as in step 6 of module M00121.
Step 6: Uroporphyrinogen III <=> Precorrin 2. 2 S-Adenosyl-L-methionine + Uroporphyrinogen III <=> 2 S-Adenosyl-L-homocysteine + Precorrin 2 (R03194, EC 2.1.1.107). Catalysed by uroporphyrin-III C-methyltransferase: O6P43_001324, O6P43_029494.
Step 7: Precorrin 2 <=> Sirohydrochlorin. Reaction R03947. No gene is listed for this step.
Step 8: Sirohydrochlorin <=> Siroheme. Siroheme + 2 H+ <=> Fe2+ + Sirohydrochlorin (R02864, EC 4.99.1.4). Catalysed by sirohydrochlorin ferrochelatase: O6P43_008928.

## Adenine ribonucleotide degradation, AMP => Urate (module M00958, partly present)
Step 1: AMP <=> IMP. AMP + H2O <=> IMP + Ammonia (R00181, EC 3.5.4.6). Catalysed by AMP deaminase: O6P43_016585, O6P43_025400, O6P43_026247, O6P43_033073.
Step 2: IMP <=> Inosine. IMP + H2O <=> Inosine + Orthophosphate (R01126, EC 3.1.3.5). Catalysed by 5'/3'-nucleotidase: O6P43_002741, O6P43_003372, O6P43_018328, O6P43_021574, O6P43_027601.
Step 3: From the substrate of step 1: AMP <=> Adenosine. AMP + H2O <=> Adenosine + Orthophosphate (R00183, EC 3.1.3.5). Catalysed by 5'/3'-nucleotidase: O6P43_002741, O6P43_003372, O6P43_018328, O6P43_021574, O6P43_027601.
Step 4: Adenosine <=> Inosine. Reaction R01560. No gene is listed for this step.
Step 5: Inosine <=> Hypoxanthine. Reaction R01863. No gene is listed for this step.
Step 6: Hypoxanthine <=> Xanthine. Hypoxanthine + NAD+ + H2O <=> Xanthine + NADH + H+ (R01768, EC 1.17.1.4). Catalysed by xanthine dehydrogenase/oxidase: O6P43_000137, O6P43_000138. Alternatively: Hypoxanthine + Oxygen + H2O <=> Xanthine + Hydrogen peroxide (R01769, EC 1.17.3.2). Catalysed by xanthine dehydrogenase/oxidase: O6P43_000137, O6P43_000138.
Step 7: Xanthine <=> Urate. Xanthine + NAD+ + H2O <=> Urate + NADH + H+ (R02103, EC 1.17.1.4). Catalysed by xanthine dehydrogenase/oxidase: O6P43_000137, O6P43_000138. Alternatively: Xanthine + H2O + Oxygen <=> Urate + Hydrogen peroxide (R02107, EC 1.17.3.2). Catalysed by xanthine dehydrogenase/oxidase: O6P43_000137, O6P43_000138.

## Ubiquinone biosynthesis, eukaryotes, 4-hydroxybenzoate + polyprenyl-PP => ubiquinone (module M00128, partly present)
Step 1: 4-Hydroxybenzoate + all-trans-Polyprenyl diphosphate <=> 4-Hydroxy-3-polyprenylbenzoate. all-trans-Polyprenyl diphosphate + 4-Hydroxybenzoate <=> 4-Hydroxy-3-polyprenylbenzoate + Diphosphate (R05000, EC 2.5.1.39). Catalysed by 4-hydroxybenzoate polyprenyltransferase: O6P43_004157, O6P43_008072, O6P43_012369, O6P43_012372, O6P43_020182, O6P43_020953, O6P43_020955, O6P43_020956, O6P43_020957, O6P43_020965, O6P43_021075.
Step 2: 4-Hydroxy-3-polyprenylbenzoate <=> 3,4-Dihydroxy-5-polyprenylbenzoate. 4-Hydroxy-3-polyprenylbenzoate + 2 Reduced [2Fe-2S] ferredoxin + Oxygen + 2 H+ <=> 3,4-Dihydroxy-5-polyprenylbenzoate + 2 Oxidized [2Fe-2S] ferredoxin + H2O (R08770, EC 1.14.15.45). Catalysed by 4-hydroxy-3-polyprenylbenzoate 5-hydroxylase / 2-methoxy-6-polyprenylphenol 4-hydroxylase: O6P43_003046.
Step 3: 3,4-Dihydroxy-5-polyprenylbenzoate <=> 3-Methoxy-4-hydroxy-5-polyprenylbenzoate. 3,4-Dihydroxy-5-polyprenylbenzoate + S-Adenosyl-L-methionine <=> 3-Methoxy-4-hydroxy-5-polyprenylbenzoate + S-Adenosyl-L-homocysteine (R08771, EC 2.1.1.114). Catalysed by polyprenyldihydroxybenzoate methyltransferase / 3-demethylubiquinol 3-O-methyltransferase: O6P43_013766, O6P43_021109.
Step 4: 3-Methoxy-4-hydroxy-5-polyprenylbenzoate <=> 2-Polyprenyl-6-methoxyphenol. 3-Methoxy-4-hydroxy-5-polyprenylbenzoate <=> 2-Polyprenyl-6-methoxyphenol + CO2 (R08772, EC 4.1.1.130). Catalysed by 4-hydroxy-3-methoxy-5-polyprenylbenzoate decarboxylase: O6P43_032898.
Step 5: 2-Polyprenyl-6-methoxyphenol <=> 2-Methoxy-6-all-trans-polyprenyl-1,4-benzoquinol. 2-Polyprenyl-6-methoxyphenol + 2 Reduced [2Fe-2S] ferredoxin + Oxygen + 2 H+ <=> 2-Methoxy-6-all-trans-polyprenyl-1,4-benzoquinol + 2 Oxidized [2Fe-2S] ferredoxin + H2O (R13426, EC 1.14.15.46). Catalysed by 4-hydroxy-3-polyprenylbenzoate 5-hydroxylase / 2-methoxy-6-polyprenylphenol 4-hydroxylase: O6P43_003046.
Step 6: 2-Methoxy-6-all-trans-polyprenyl-1,4-benzoquinol <=> 5-Methoxy-2-methyl-3-(all-trans-polyprenyl)benzene-1,4-diol. S-Adenosyl-L-methionine + 2-Methoxy-6-all-trans-polyprenyl-1,4-benzoquinol <=> S-Adenosyl-L-homocysteine + 5-Methoxy-2-methyl-3-(all-trans-polyprenyl)benzene-1,4-diol (R09737, EC 2.1.1.201). Catalysed by 2-methoxy-6-polyprenyl-1,4-benzoquinol methylase: O6P43_023569.
Step 7: 5-Methoxy-2-methyl-3-(all-trans-polyprenyl)benzene-1,4-diol => 2-Polyprenyl-3-methyl-6-methoxy-1,4-benzoquinone. Reaction R13456. No gene is listed for this step.
Step 8: 2-Polyprenyl-3-methyl-6-methoxy-1,4-benzoquinone <=> 2-Polyprenyl-3-methyl-5-hydroxy-6-methoxy-1,4-benzoquinone. Reaction R13408. No gene is listed for this step.
Step 9: 2-Polyprenyl-3-methyl-5-hydroxy-6-methoxy-1,4-benzoquinone <=> Ubiquinone. 2-Polyprenyl-3-methyl-5-hydroxy-6-methoxy-1,4-benzoquinone + S-Adenosyl-L-methionine <=> Ubiquinone + S-Adenosyl-L-homocysteine (R08781, EC 2.1.1.64). Catalysed by polyprenyldihydroxybenzoate methyltransferase / 3-demethylubiquinol 3-O-methyltransferase: O6P43_013766, O6P43_021109.

## KDO2-lipid A biosynthesis, Raetz pathway, LpxL-LpxM type (module M00060, partly present)
Step 1: UDP-N-acetyl-alpha-D-glucosamine <=> UDP-3-O-(3-hydroxytetradecanoyl)-N-acetylglucosamine. (3R)-3-Hydroxytetradecanoyl-[acyl-carrier protein] + UDP-N-acetyl-alpha-D-glucosamine <=> Acyl-carrier protein + UDP-3-O-(3-hydroxytetradecanoyl)-N-acetylglucosamine (R04567, EC 2.3.1.129). Catalysed by UDP-N-acetylglucosamine acyltransferase: O6P43_003910.
Step 2: UDP-3-O-(3-hydroxytetradecanoyl)-N-acetylglucosamine <=> UDP-3-O-(3-hydroxytetradecanoyl)-D-glucosamine. UDP-3-O-(3-hydroxytetradecanoyl)-N-acetylglucosamine + H2O <=> UDP-3-O-(3-hydroxytetradecanoyl)-D-glucosamine + Acetate (R04587, EC 3.5.1.108). Catalysed by UDP-3-O-[3-hydroxymyristoyl] N-acetylglucosamine deacetylase: O6P43_025917.
Step 3: UDP-3-O-(3-hydroxytetradecanoyl)-D-glucosamine <=> UDP-2,3-bis(3-hydroxytetradecanoyl)glucosamine. Reaction R04550. No gene is listed for this step.
Step 4: UDP-2,3-bis(3-hydroxytetradecanoyl)glucosamine <=> Lipid X. Reaction R04549. No gene is listed for this step.
Step 5: UDP-2,3-bis(3-hydroxytetradecanoyl)glucosamine + Lipid X <=> Lipid A disaccharide. UDP-2,3-bis(3-hydroxytetradecanoyl)glucosamine + Lipid X <=> UDP + Lipid A disaccharide (R04606, EC 2.4.1.182). Catalysed by lipid-A-disaccharide synthase: O6P43_016875.
Step 6: Lipid A disaccharide <=> 2,3,2'3'-Tetrakis(3-hydroxytetradecanoyl)-D-glucosaminyl-1,6-beta-D-glucosamine 1,4'-bisphosphate. ATP + Lipid A disaccharide <=> ADP + 2,3,2'3'-Tetrakis(3-hydroxytetradecanoyl)-D-glucosaminyl-1,6-beta-D-glucosamine 1,4'-bisphosphate (R04657, EC 2.7.1.130). Catalysed by tetraacyldisaccharide 4'-kinase: O6P43_021183.
Step 7: 2,3,2'3'-Tetrakis(3-hydroxytetradecanoyl)-D-glucosaminyl-1,6-beta-D-glucosamine 1,4'-bisphosphate <=> 3-Deoxy-D-manno-octulosonyl-lipid IV(A). 2,3,2'3'-Tetrakis(3-hydroxytetradecanoyl)-D-glucosaminyl-1,6-beta-D-glucosamine 1,4'-bisphosphate + CMP-3-deoxy-D-manno-octulosonate <=> 3-Deoxy-D-manno-octulosonyl-lipid IV(A) + CMP (R04658, EC 2.4.99.12). Catalysed by 3-deoxy-D-manno-octulosonic-acid transferase: O6P43_005870.
Step 8: 3-Deoxy-D-manno-octulosonyl-lipid IV(A) <=> KDO2-lipid IVA. 3-Deoxy-D-manno-octulosonyl-lipid IV(A) + CMP-3-deoxy-D-manno-octulosonate <=> KDO2-lipid IVA + CMP (R05074, EC 2.4.99.13). Catalysed by 3-deoxy-D-manno-octulosonic-acid transferase: O6P43_005870.
Step 9: KDO2-lipid IVA <=> Lauroyl-KDO2-lipid IV(A). Reaction R05146. No gene is listed for this step.
Step 10: Lauroyl-KDO2-lipid IV(A) <=> KDO2-lipid A. Reaction R05075. No gene is listed for this step.

## Malonate semialdehyde pathway, propanoyl-CoA => acetyl-CoA (module M00013, partly present)
Step 1: Propanoyl-CoA <=> Propenoyl-CoA. Propanoyl-CoA + Oxygen <=> Propenoyl-CoA + Hydrogen peroxide (R12356, EC 1.3.3.6). Catalysed by acyl-CoA oxidase: O6P43_000791, O6P43_016591, O6P43_023224, O6P43_024370, O6P43_026240, O6P43_028870, O6P43_034071.
Step 2: Propenoyl-CoA <=> 3-Hydroxypropionyl-CoA. 3-Hydroxypropionyl-CoA <=> Propenoyl-CoA + H2O (R03045, EC 4.2.1.17). Catalysed by enoyl-CoA hydratase: O6P43_003684, O6P43_021870.
Step 3: 3-Hydroxypropionyl-CoA <=> 3-Hydroxypropanoate. 3-Hydroxypropanoate + CoA <=> 3-Hydroxypropionyl-CoA + H2O (R03158, EC 3.1.2.4). Catalysed by 3-hydroxyisobutyryl-CoA hydrolase: O6P43_004056, O6P43_005426, O6P43_005428, O6P43_005432, O6P43_007954, O6P43_014776, O6P43_015768, O6P43_017356, O6P43_021064, O6P43_026838, O6P43_026998.
Step 4: 3-Hydroxypropanoate <=> 3-Oxopropanoate. 3-Hydroxypropanoate + NAD+ <=> 3-Oxopropanoate + NADH + H+ (R01608, EC 1.1.1.59). Catalysed by 3-hydroxyisobutyrate/3-hydroxypropionate dehydrogenase: O6P43_001644, O6P43_032198.
Step 5: 3-Oxopropanoate <=> Acetyl-CoA. 3-Oxopropanoate + CoA + NAD+ <=> Acetyl-CoA + CO2 + NADH + H+ (R00705, EC 1.2.1.18, 1.2.1.27). Catalysed by malonate-semialdehyde dehydrogenase (acetylating) / methylmalonate-semialdehyde dehydrogenase: O6P43_012446, O6P43_012448, O6P43_025198, O6P43_031680. Alternatively: 3-Oxopropanoate + CoA + NADP+ <=> Acetyl-CoA + CO2 + NADPH + H+ (R00706, EC 1.2.1.18). Catalysed by malonate-semialdehyde dehydrogenase (acetylating) / methylmalonate-semialdehyde dehydrogenase: O6P43_012446, O6P43_012448, O6P43_025198, O6P43_031680.

## Purine degradation, xanthine => urea (module M00546, partly present)
Step 1: Xanthine <=> Urate. Reaction R02103 (O6P43_000137, O6P43_000138), as in step 7 of module M00958. Alternatively: Reaction R02107 (O6P43_000137, O6P43_000138), as in step 7 of module M00958.
Step 2: Urate <=> 5-Hydroxyisourate. Urate + Oxygen + H2O <=> 5-Hydroxyisourate + Hydrogen peroxide (R02106, EC 1.7.3.3). Catalysed by urate oxidase: O6P43_008805.
Step 3: 5-Hydroxyisourate <=> 5-Hydroxy-2-oxo-4-ureido-2,5-dihydro-1H-imidazole-5-carboxylate. 5-Hydroxyisourate + H2O <=> 5-Hydroxy-2-oxo-4-ureido-2,5-dihydro-1H-imidazole-5-carboxylate (R06601, EC 3.5.2.17). Catalysed by 5-hydroxyisourate hydrolase / 2-oxo-4-hydroxy-4-carboxy-5-ureidoimidazoline decarboxylase: O6P43_013974, O6P43_026836; hydroxyisourate hydrolase: O6P43_007169, O6P43_010773.
Step 4: 5-Hydroxy-2-oxo-4-ureido-2,5-dihydro-1H-imidazole-5-carboxylate <=> (S)-Allantoin. 5-Hydroxy-2-oxo-4-ureido-2,5-dihydro-1H-imidazole-5-carboxylate <=> (S)-Allantoin + CO2 (R06604, EC 4.1.1.97). Catalysed by 5-hydroxyisourate hydrolase / 2-oxo-4-hydroxy-4-carboxy-5-ureidoimidazoline decarboxylase: O6P43_013974, O6P43_026836.
Step 5: (S)-Allantoin <=> Allantoate. (S)-Allantoin + H2O <=> Allantoate (R02425, EC 3.5.2.5). Catalysed by allantoinase: O6P43_031829.
Step 6: Allantoate <=> Urea. Reaction R02422. No gene is listed for this step.

## Ornithine-ammonia cycle (module M00978, partly present)
Step 1: Ammonia <=> L-Glutamine. ATP + L-Glutamate + Ammonia <=> ADP + Orthophosphate + L-Glutamine (R00253, EC 6.3.1.2). Catalysed by glutamine synthetase: O6P43_003455, O6P43_005220, O6P43_008463, O6P43_014276, O6P43_020570, O6P43_021647, O6P43_032321.
Step 2: L-Glutamine <=> Carbamoyl phosphate. 2 ATP + L-Glutamine + HCO3- + H2O <=> 2 ADP + Orthophosphate + L-Glutamate + Carbamoyl phosphate (R00575, EC 6.3.5.5). Catalysed by carbamoyl-phosphate synthase large subunit: O6P43_000292, O6P43_028334; carbamoyl-phosphate synthase small subunit: O6P43_023333, O6P43_030366.
Step 3: Carbamoyl phosphate <=> L-Citrulline. Reaction R01398 (O6P43_014985, O6P43_019951), as in step 1 of module M00844.
Step 4: L-Citrulline <=> N-(L-Arginino)succinate. Reaction R01954 (O6P43_022567, O6P43_030742), as in step 2 of module M00844.
Step 5: N-(L-Arginino)succinate <=> L-Arginine. Reaction R01086 (O6P43_015391, O6P43_019563), as in step 3 of module M00844.
Step 6: L-Arginine <=> CO2 + Ammonia. Reaction R13308. No gene is listed for this step.

## Ascorbate biosynthesis, animals, glucose-1P => ascorbate (module M00129, partly present)
Step 1: D-Glucose 1-phosphate <=> UDP-glucose. Reaction R00289 (O6P43_014235, O6P43_017113, O6P43_020537, O6P43_015120, O6P43_019795, O6P43_020177), as in step 1 of module M00854.
Step 2: UDP-glucose <=> UDP-glucuronate. Reaction R00286 (O6P43_002203, O6P43_004421, O6P43_009138, O6P43_025537, O6P43_032925), as in step 1 of module M00997.
Step 3: UDP-glucuronate <=> beta-D-Glucuronoside. Reaction R01383. No gene is listed for this step.
Step 4: beta-D-Glucuronoside <=> D-Glucuronate. Reaction R01478. No gene is listed for this step.
Step 5: D-Glucuronate <=> L-Gulonate. L-Gulonate + NADP+ <=> D-Glucuronate + NADPH + H+ (R01481, EC 1.1.1.2). Catalysed by alcohol dehydrogenase (NADP+): O6P43_026471, O6P43_026472, O6P43_026473, O6P43_026474.
Step 6: L-Gulonate <=> L-Gulono-1,4-lactone. Reaction R02933. No gene is listed for this step.
Step 7: L-Gulono-1,4-lactone => Ascorbate. L-Gulono-1,4-lactone + Oxygen <=> L-xylo-Hexulonolactone + Hydrogen peroxide (R03184, EC 1.1.3.8). Catalysed by L-gulonolactone oxidase: O6P43_018535, O6P43_018536, O6P43_027428. Then: Ascorbate <=> L-xylo-Hexulonolactone (R00647). Non-enzymatic. Alternatively: L-Gulono-1,4-lactone + Oxygen <=> Ascorbate + Hydrogen peroxide (R10053, EC 1.1.3.8). Catalysed by L-gulonolactone oxidase: O6P43_018535, O6P43_018536, O6P43_027428.

## Pantothenate biosynthesis, valine/L-aspartate => pantothenate (module M00119, partly present)
Step 1: L-Valine <=> 3-Methyl-2-oxobutanoic acid. Reaction R01214 (O6P43_012485, O6P43_019059, O6P43_019060, O6P43_024506, O6P43_031714, O6P43_033946), as in step 5 of module M00019.
Step 2: 3-Methyl-2-oxobutanoic acid <=> 2-Dehydropantoate. 5,10-Methylenetetrahydrofolate + 3-Methyl-2-oxobutanoic acid + H2O <=> Tetrahydrofolate + 2-Dehydropantoate (R01226, EC 2.1.2.11). Catalysed by 3-methyl-2-oxobutanoate hydroxymethyltransferase: O6P43_027281.
Step 3: 2-Dehydropantoate <=> (R)-Pantoate. Reaction R02472. No gene is listed for this step.
Step 4: New starting compound: L-Aspartate <=> beta-Alanine. L-Aspartate <=> beta-Alanine + CO2 (R00489, EC 4.1.1.15). Catalysed by glutamate decarboxylase: O6P43_005261, O6P43_014246, O6P43_020543, O6P43_024482, O6P43_033974.
Step 5: (R)-Pantoate + beta-Alanine <=> Pantothenate. ATP + (R)-Pantoate + beta-Alanine <=> AMP + Diphosphate + Pantothenate (R02473, EC 6.3.2.1). Catalysed by pantoate--beta-alanine ligase: O6P43_016835.

## beta-Oxidation, peroxisome, VLCFA (module M00861, partly present)
Step 1: (6Z,9Z,12Z,15Z,18Z,21Z)-Tetracosahexaenoyl-CoA => (2E,6Z,9Z,12Z,15Z,18Z,21Z)-Tetracosaheptaenoyl-CoA. (6Z,9Z,12Z,15Z,18Z,21Z)-Tetracosahexaenoyl-CoA + Oxygen <=> (2E,6Z,9Z,12Z,15Z,18Z,21Z)-Tetracosaheptaenoyl-CoA + Hydrogen peroxide (R07934, EC 1.3.3.6). Catalysed by acyl-CoA oxidase: O6P43_000791, O6P43_016591, O6P43_023224, O6P43_024370, O6P43_026240, O6P43_028870, O6P43_034071.
Step 2: (2E,6Z,9Z,12Z,15Z,18Z,21Z)-Tetracosaheptaenoyl-CoA => (3R,6Z,9Z,12Z,15Z,18Z,21Z)-3-Hydroxytetracosahexaenoyl-CoA. Reaction R07935. No gene is listed for this step.
Step 3: (3R,6Z,9Z,12Z,15Z,18Z,21Z)-3-Hydroxytetracosahexaenoyl-CoA => (6Z,9Z,12Z,15Z,18Z,21Z)-3-Oxotetracosahexaenoyl-CoA. Reaction R07936. No gene is listed for this step.
Step 4: (6Z,9Z,12Z,15Z,18Z,21Z)-3-Oxotetracosahexaenoyl-CoA => (4Z,7Z,10Z,13Z,16Z,19Z)-Docosahexaenoyl-CoA. (4Z,7Z,10Z,13Z,16Z,19Z)-Docosahexaenoyl-CoA + Acetyl-CoA <=> CoA + (6Z,9Z,12Z,15Z,18Z,21Z)-3-Oxotetracosahexaenoyl-CoA (R07937, EC 2.3.1.16). Catalysed by acetyl-CoA acyltransferase 1: O6P43_016822, O6P43_022139, O6P43_026568.
Step 5: New starting compound: (6Z,9Z,12Z,15Z,18Z)-Tetracosapentaenoyl-CoA => (2E,6Z,9Z,12Z,15Z,18Z)-Tetracosahexaenoyl-CoA. (6Z,9Z,12Z,15Z,18Z)-Tetracosapentaenoyl-CoA + Oxygen <=> (2E,6Z,9Z,12Z,15Z,18Z)-Tetracosahexaenoyl-CoA + Hydrogen peroxide (R07950, EC 1.3.3.6). Catalysed by acyl-CoA oxidase: O6P43_000791, O6P43_016591, O6P43_023224, O6P43_024370, O6P43_026240, O6P43_028870, O6P43_034071.
Step 6: (2E,6Z,9Z,12Z,15Z,18Z)-Tetracosahexaenoyl-CoA => (3R,6Z,9Z,12Z,15Z,18Z)-3-Hydroxytetracosapentaenoyl-CoA. Reaction R07951. No gene is listed for this step.
Step 7: (3R,6Z,9Z,12Z,15Z,18Z)-3-Hydroxytetracosapentaenoyl-CoA => (6Z,9Z,12Z,15Z,18Z)-3-Oxotetracosapentaenoyl-CoA. Reaction R07952. No gene is listed for this step.
Step 8: (6Z,9Z,12Z,15Z,18Z)-3-Oxotetracosapentaenoyl-CoA => (4Z,7Z,10Z,13Z,16Z)-Docosapentaenoyl-CoA. (4Z,7Z,10Z,13Z,16Z)-Docosapentaenoyl-CoA + Acetyl-CoA <=> CoA + (6Z,9Z,12Z,15Z,18Z)-3-Oxotetracosapentaenoyl-CoA (R07953, EC 2.3.1.16). Catalysed by acetyl-CoA acyltransferase 1: O6P43_016822, O6P43_022139, O6P43_026568.

## Mugineic acid biosynthesis, methionine => 3-epihydroxymugineic acid (module M00953, partly present)
Step 1: L-Methionine <=> S-Adenosyl-L-methionine. Reaction R00177 (O6P43_003736, O6P43_006624, O6P43_007313, O6P43_010252, O6P43_010912, O6P43_021927), as in step 1 of module M00034.
Step 2: S-Adenosyl-L-methionine <=> Nicotianamine. 3 S-Adenosyl-L-methionine <=> 3 5'-Methylthioadenosine + Nicotianamine (R00075, EC 2.5.1.43). Catalysed by nicotianamine synthase: O6P43_002874, O6P43_007426, O6P43_011034.
Step 3: Nicotianamine <=> 3''-Deamino-3''-oxonicotianamine. Reaction R07277. No gene is listed for this step.
Step 4: 3''-Deamino-3''-oxonicotianamine <=> 2'-Deoxymugineic acid. 2'-Deoxymugineic acid + NAD+ <=> 3''-Deamino-3''-oxonicotianamine + NADH + H+ (R07141, EC 1.1.1.285). Catalysed by 3''-deamino-3''-oxonicotianamine reductase: O6P43_005247, O6P43_008435, O6P43_008436, O6P43_025237, O6P43_026061. Alternatively: 2'-Deoxymugineic acid + NADP+ <=> 3''-Deamino-3''-oxonicotianamine + NADPH + H+ (R07142, EC 1.1.1.285). Catalysed by 3''-deamino-3''-oxonicotianamine reductase: O6P43_005247, O6P43_008435, O6P43_008436, O6P43_025237, O6P43_026061.
Step 5: 2'-Deoxymugineic acid <=> Mugineic acid. Reaction R07185. No gene is listed for this step.
Step 6: Mugineic acid <=> 3-Epihydroxymugineic acid. Reaction R07186. No gene is listed for this step.
Step 7: From the product of step 4: 2'-Deoxymugineic acid <=> 3-Epihydroxy-2'-deoxymugineic acid. Reaction R07187. No gene is listed for this step.
Step 8: 3-Epihydroxy-2'-deoxymugineic acid <=> 3-Epihydroxymugineic acid. Reaction R12826. No gene is listed for this step.

## Pantothenate biosynthesis, 2-oxoisovalerate/spermine => pantothenate (module M00913, partly present)
Step 1: 3-Methyl-2-oxobutanoic acid <=> 2-Dehydropantoate. Reaction R01226 (O6P43_027281), as in step 2 of module M00119.
Step 2: 2-Dehydropantoate <=> (R)-Pantoate. Reaction R02472. No gene is listed for this step.
Step 3: New starting compound: Spermine <=> 3-Aminopropanal. Spermine + Oxygen + H2O <=> Spermidine + 3-Aminopropanal + Hydrogen peroxide (R09076, EC 1.5.3.16, 1.5.3.17). Catalysed by spermine oxidase: O6P43_022410; polyamine oxidase: O6P43_001387, O6P43_029579, O6P43_030884; polyamine oxidase: O6P43_014219, O6P43_014740, O6P43_020520, O6P43_021014.
Step 4: 3-Aminopropanal <=> beta-Alanine. 3-Aminopropanal + NAD+ + H2O <=> beta-Alanine + NADH + H+ (R00904, EC 1.2.1.3). Catalysed by aldehyde dehydrogenase (NAD+): O6P43_000109, O6P43_000141, O6P43_015161, O6P43_019770, O6P43_024824, O6P43_025314, O6P43_028151, O6P43_030247, O6P43_030889, O6P43_033147; aldehyde dehydrogenase family 7 member A1: O6P43_002655, O6P43_022502.
Step 5: (R)-Pantoate + beta-Alanine <=> Pantothenate. Reaction R02473 (O6P43_016835), as in step 5 of module M00119.

## Phenylalanine biosynthesis, chorismate => phenylpyruvate => phenylalanine (module M00024, partly present)
Step 1: Chorismate <=> Prephenate. Reaction R01715 (O6P43_004439, O6P43_009119, O6P43_015764, O6P43_019217, O6P43_025516, O6P43_032952), as in step 1 of module M00910.
Step 2: Prephenate <=> Phenylpyruvate. Prephenate <=> Phenylpyruvate + H2O + CO2 (R01373, EC 4.2.1.51, 4.2.1.91). Catalysed by arogenate/prephenate dehydratase: O6P43_000285, O6P43_000427, O6P43_011927, O6P43_023589, O6P43_028484, O6P43_031251.
Step 3: Phenylpyruvate <=> L-Phenylalanine. L-Phenylalanine + 2-Oxoglutarate <=> Phenylpyruvate + L-Glutamate (R00694, EC 2.6.1.1, 2.6.1.5, 2.6.1.9). Catalysed by aspartate aminotransferase, chloroplastic: O6P43_019254; tyrosine aminotransferase: O6P43_000995, O6P43_000996, O6P43_028834, O6P43_029136; histidinol-phosphate aminotransferase: O6P43_004094, O6P43_008009; aspartate aminotransferase, cytoplasmic: O6P43_015526, O6P43_015527, O6P43_019293; aspartate aminotransferase, mitochondrial: O6P43_000833; bifunctional aspartate aminotransferase and glutamate/aspartate-prephenate aminotransferase: O6P43_023239, O6P43_030440.

## Methionine degradation (module M00035, partly present)
Step 1: L-Methionine <=> S-Adenosyl-L-methionine. Reaction R00177 (O6P43_003736, O6P43_006624, O6P43_007313, O6P43_010252, O6P43_010912, O6P43_021927), as in step 1 of module M00034.
Step 2: S-Adenosyl-L-methionine <=> S-Adenosyl-L-homocysteine. S-Adenosyl-L-methionine + DNA cytosine <=> S-Adenosyl-L-homocysteine + 5-Methylcytosine in DNA (R04858, EC 2.1.1.37). Catalysed by DNA (cytosine-5)-methyltransferase 1: O6P43_003964, O6P43_005878, O6P43_008323, O6P43_025083, O6P43_033539; DNA (cytosine-5)-methyltransferase 3: O6P43_007501, O6P43_011100.
Step 3: S-Adenosyl-L-homocysteine <=> L-Homocysteine. S-Adenosyl-L-homocysteine + H2O <=> Adenosine + L-Homocysteine (R00192, EC 3.13.2.1). Catalysed by adenosylhomocysteinase: O6P43_002602, O6P43_023580, O6P43_030788.
Step 4: L-Serine + L-Homocysteine <=> L-Cystathionine. Reaction R01290. No gene is listed for this step.

## Inositol phosphate metabolism, PI=> PIP2 => Ins(1,4,5)P3 => Ins(1,3,4,5)P4 (module M00130, partly present)
Step 1: 1-Phosphatidyl-D-myo-inositol <=> 1-Phosphatidyl-1D-myo-inositol 4-phosphate. ATP + 1-Phosphatidyl-D-myo-inositol <=> ADP + 1-Phosphatidyl-1D-myo-inositol 4-phosphate (R03361, EC 2.7.1.67). Catalysed by phosphatidylinositol 4-kinase A: O6P43_001920, O6P43_011619; phosphatidylinositol 4-kinase B: O6P43_023366, O6P43_030338.
Step 2: 1-Phosphatidyl-1D-myo-inositol 4-phosphate <=> 1-Phosphatidyl-D-myo-inositol 4,5-bisphosphate. ATP + 1-Phosphatidyl-1D-myo-inositol 4-phosphate <=> ADP + 1-Phosphatidyl-D-myo-inositol 4,5-bisphosphate (R03469, EC 2.7.1.68). Catalysed by 1-phosphatidylinositol-4-phosphate 5-kinase: O6P43_001481, O6P43_001539, O6P43_006373, O6P43_006600, O6P43_010059, O6P43_010234, O6P43_015227, O6P43_017720, O6P43_019718, O6P43_019719, O6P43_023445, O6P43_027327, O6P43_029696, O6P43_030270, O6P43_031533.
Step 3: 1-Phosphatidyl-D-myo-inositol 4,5-bisphosphate <=> D-myo-Inositol 1,4,5-trisphosphate. 1-Phosphatidyl-D-myo-inositol 4,5-bisphosphate + H2O <=> D-myo-Inositol 1,4,5-trisphosphate + 1,2-Diacyl-sn-glycerol (R03435, EC 3.1.4.11). Catalysed by phosphatidylinositol phospholipase C, delta: O6P43_013858, O6P43_013861, O6P43_014047, O6P43_014048, O6P43_020198, O6P43_020200, O6P43_020348, O6P43_020350.
Step 4: D-myo-Inositol 1,4,5-trisphosphate <=> 1D-myo-Inositol 1,3,4,5-tetrakisphosphate. Reaction R03433. No gene is listed for this step.

## CMP-KDO biosynthesis, ribulose-5P => CMP-KDO (module M00063, partly present)
Step 1: D-Ribulose 5-phosphate <=> D-Arabinose 5-phosphate. D-Arabinose 5-phosphate <=> D-Ribulose 5-phosphate (R01530, EC 5.3.1.13). Catalysed by arabinose-5-phosphate isomerase: O6P43_006890, O6P43_010495.
Step 2: D-Arabinose 5-phosphate <=> 3-Deoxy-D-manno-octulosonate 8-phosphate. 3-Deoxy-D-manno-octulosonate 8-phosphate + Orthophosphate <=> Phosphoenolpyruvate + D-Arabinose 5-phosphate + H2O (R03254, EC 2.5.1.55). Catalysed by 2-dehydro-3-deoxyphosphooctonate aldolase (KDO 8-P synthase): O6P43_017269, O6P43_026890.
Step 3: 3-Deoxy-D-manno-octulosonate 8-phosphate <=> 3-Deoxy-D-manno-octulosonate. Reaction R03350. No gene is listed for this step.
Step 4: 3-Deoxy-D-manno-octulosonate <=> CMP-3-deoxy-D-manno-octulosonate. CTP + 3-Deoxy-D-manno-octulosonate <=> Diphosphate + CMP-3-deoxy-D-manno-octulosonate (R03351, EC 2.7.7.38). Catalysed by 3-deoxy-manno-octulosonate cytidylyltransferase (CMP-KDO synthetase): O6P43_000954.

## Isoleucine biosynthesis, pyruvate => 2-oxobutanoate (module M00535, partly present)
Step 1: Pyruvate <=> (R)-2-Methylmalate. Reaction R07399. No gene is listed for this step.
Step 2: (R)-2-Methylmalate <=> 2-Methylmaleate. (R)-2-Methylmalate <=> 2-Methylmaleate + H2O (R03896, EC 4.2.1.35). Catalysed by 3-isopropylmalate/(R)-2-methylmalate dehydratase large subunit: O6P43_005917, O6P43_005919; 3-isopropylmalate/(R)-2-methylmalate dehydratase small subunit: O6P43_024361, O6P43_034080.
Step 3: 2-Methylmaleate <=> D-erythro-3-Methylmalate. 2-Methylmaleate + H2O <=> D-erythro-3-Methylmalate (R03898, EC 4.2.1.35). Catalysed by 3-isopropylmalate/(R)-2-methylmalate dehydratase large subunit: O6P43_005917, O6P43_005919; 3-isopropylmalate/(R)-2-methylmalate dehydratase small subunit: O6P43_024361, O6P43_034080.
Step 4: D-erythro-3-Methylmalate <=> 2-Oxobutanoate. 2-Oxobutanoate + CO2 + NADH + H+ <=> D-erythro-3-Methylmalate + NAD+ (R00994, EC 1.1.1.85). Catalysed by 3-isopropylmalate dehydrogenase: O6P43_017974, O6P43_027927.

## Galactose degradation, Leloir pathway, galactose => alpha-D-glucose-1P (module M00632, partly present)
Step 1: D-Galactose <=> alpha-D-Galactose (R10619, EC 5.1.3.3). Catalysed by aldose 1-epimerase: O6P43_004507, O6P43_005195, O6P43_008473, O6P43_009063, O6P43_022818.
Step 2: alpha-D-Galactose <=> alpha-D-Galactose 1-phosphate. Reaction R01092. No gene is listed for this step.
Step 3: alpha-D-Galactose 1-phosphate + UDP-glucose <=> UDP-alpha-D-galactose + D-Glucose 1-phosphate. UDP-glucose + alpha-D-Galactose 1-phosphate <=> D-Glucose 1-phosphate + UDP-alpha-D-galactose (R00955, EC 2.7.7.12). Catalysed by UDPglucose--hexose-1-phosphate uridylyltransferase: O6P43_009848.
Step 4: UDP-alpha-D-galactose <=> UDP-glucose. UDP-glucose <=> UDP-alpha-D-galactose (R00291, EC 5.1.3.2). Catalysed by UDP-glucose 4-epimerase: O6P43_004196, O6P43_024049, O6P43_024214, O6P43_034211, O6P43_034348.

## Keratan sulfate degradation (module M00079, partly present)
Step 1: Keratan sulfate <=> (Gal)2 (GlcNAc)2 (S)3. Reaction R07805. No gene is listed for this step.
Step 2: (Gal)2 (GlcNAc)2 (S)3 <=> (Gal)2 (GlcNAc)2 (S)2. Reaction R07806. No gene is listed for this step.
Step 3: (Gal)2 (GlcNAc)2 (S)2 <=> (Gal)1 (GlcNAc)2 (S)2. G01977 + H2O <=> G13073 + D-Galactose (R07807, EC 3.2.1.23). Catalysed by beta-galactosidase: O6P43_027637.
Step 4: (Gal)1 (GlcNAc)2 (S)2 <=> (Gal)1 (GlcNAc)2 (S)1. Reaction R07808. No gene is listed for this step.
Step 5: (Gal)1 (GlcNAc)2 (S)1 <=> (Gal)1 (GlcNAc)1 (S)1. G13074 + H2O <=> G01391 + N-Acetyl-D-glucosamine (R07809, EC 3.2.1.52). Catalysed by hexosaminidase: O6P43_005718, O6P43_009371, O6P43_029451, O6P43_029453.
  Alternative to steps 4-5: (Gal)1 (GlcNAc)2 (S)2 <=> (Gal)1 (GlcNAc)1 (S)1. G13073 + H2O <=> G01391 + N-Acetyl-D-glucosamine 6-sulfate (R07810, EC 3.2.1.52). Catalysed by hexosaminidase: O6P43_005718, O6P43_009371, O6P43_029451, O6P43_029453.

## Betaine degradation, bacteria, betaine => pyruvate (module M00975, partly present)
Step 1: Betaine <=> N,N-Dimethylglycine. Reaction R13016. No gene is listed for this step.
Step 2: N,N-Dimethylglycine <=> Sarcosine. Reaction R01564 or R01565 or R13028. No gene is listed for this step.
Step 3: Sarcosine <=> Glycine. Sarcosine + H2O + Oxygen <=> Glycine + Formaldehyde + Hydrogen peroxide (R00610, EC 1.5.3.1). Catalysed by sarcosine oxidase / L-pipecolate oxidase: O6P43_015575, O6P43_019339.
Step 4: Glycine <=> L-Serine. Reaction R00945 (O6P43_002603, O6P43_012213, O6P43_015248, O6P43_015923, O6P43_019079, O6P43_019537, O6P43_019698, O6P43_023578, O6P43_023579, O6P43_025184, O6P43_031509, O6P43_033297, O6P43_034395), as in step 6 of module M00532.
Step 5: L-Serine <=> Pyruvate. L-Serine <=> Pyruvate + Ammonia (R00220, EC 4.3.1.19). Catalysed by threonine dehydratase: O6P43_000410, O6P43_000411, O6P43_005855, O6P43_009491.

## Melatonin biosynthesis, plants, tryptophan => serotonin => melatonin (module M00936, partly present)
Step 1: L-Tryptophan <=> Tryptamine. L-Tryptophan <=> Tryptamine + CO2 (R00685, EC 4.1.1.105, 4.1.1.28). Catalysed by aromatic-L-amino-acid/L-tryptophan decarboxylase: O6P43_000647, O6P43_006833, O6P43_013049, O6P43_013050, O6P43_013053, O6P43_013055, O6P43_029135.
Step 2: Tryptamine <=> Serotonin. Reaction R12659. No gene is listed for this step.
Step 3: Serotonin <=> N-Acetylserotonin. Acetyl-CoA + Serotonin <=> CoA + N-Acetylserotonin (R02911, EC 2.3.1.87). Catalysed by aralkylamine N-acetyltransferase: O6P43_016445, O6P43_032841.
Step 4: N-Acetylserotonin <=> Melatonin. S-Adenosyl-L-methionine + N-Acetylserotonin <=> S-Adenosyl-L-homocysteine + Melatonin (R03130, EC 2.1.1.4). Catalysed by caffeic acid 3-O-methyltransferase / acetylserotonin O-methyltransferase / flavone 3'-O-methyltransferase: O6P43_014915, O6P43_018511, O6P43_018512, O6P43_020016, O6P43_027443, O6P43_027444, O6P43_027445, O6P43_027447, O6P43_027450, O6P43_031488; acetylserotonin O-methyltransferase, plant: O6P43_000694, O6P43_003824, O6P43_012698, O6P43_014724, O6P43_019526, O6P43_022005, O6P43_028783, O6P43_031891.

## GPI-anchor remodeling (module M00983, partly present)
Step 1: C22970 <=> C22971. C22970 + H2O <=> C22971 + Hexadecanoic acid (R13398, EC 3.-.-.-). Catalysed by GPI inositol-deacylase: O6P43_004760.
Step 2: C22971 <=> C22963. C22971 + H2O <=> C22963 + Ethanolamine phosphate (R13399, EC 3.1.-.-). Catalysed by ethanolamine phosphate phosphodiesterase: O6P43_018491, O6P43_019671.
Step 3: C22963 <=> C22964. C22963 + H2O <=> C22964 + Unsaturated fatty acid (R13394, EC 3.1.1.-). Catalysed by post-GPI attachment to proteins factor 3: O6P43_001191, O6P43_005536, O6P43_008273.
Step 4: C22964 <=> C22965. Reaction R13396. No gene is listed for this step.

## Phosphatidylcholine (PC) biosynthesis, choline => PC (module M00090, partly present)
Step 1: Choline <=> Choline phosphate. ATP + Choline <=> ADP + Choline phosphate (R01021, EC 2.7.1.32). Catalysed by choline/ethanolamine kinase: O6P43_001521, O6P43_001523, O6P43_004145, O6P43_008057.
Step 2: Choline phosphate <=> CDP-choline. CTP + Choline phosphate <=> Diphosphate + CDP-choline (R01890, EC 2.7.7.15). Catalysed by choline-phosphate cytidylyltransferase: O6P43_026316.
Step 3: CDP-choline <=> Phosphatidylcholine. Reaction R01321. No gene is listed for this step.

## Phosphatidylethanolamine (PE) biosynthesis, PA => PS => PE (module M00093, partly present)
Step 1: Phosphatidate <=> CDP-diacylglycerol. CTP + Phosphatidate <=> Diphosphate + CDP-diacylglycerol (R01799, EC 2.7.7.41). Catalysed by phosphatidate cytidylyltransferase: O6P43_003161, O6P43_011990, O6P43_021222, O6P43_021375, O6P43_031314.
Step 2: CDP-diacylglycerol <=> Phosphatidylserine. Reaction R01800. No gene is listed for this step.
Step 3: Phosphatidylserine <=> Phosphatidylethanolamine. Phosphatidylserine <=> Phosphatidylethanolamine + CO2 (R02055, EC 4.1.1.65). Catalysed by phosphatidylserine decarboxylase: O6P43_012294, O6P43_024357, O6P43_031583.

## Glycogen degradation, glycogen => glucose-6P (module M00855, partly present)
Step 1: Starch <=> D-Glucose 1-phosphate. Starch + Orthophosphate <=> Amylose + D-Glucose 1-phosphate (R02111, EC 2.4.1.1). Catalysed by glycogen phosphorylase: O6P43_004423, O6P43_013975, O6P43_032929; 4-alpha-glucanotransferase: O6P43_006305, O6P43_023280.
Step 2: D-Glucose 1-phosphate <=> D-Glucose 6-phosphate (R08639, EC 5.4.2.2). Catalysed by phosphoglucomutase: O6P43_008291, O6P43_025881, O6P43_032529, O6P43_032534.

## Further reactions
  trans-Hex-2-enoyl-CoA <=> Hexanoyl-CoA. trans-Hex-2-enoyl-CoA + NADPH + H+ <=> Hexanoyl-CoA + NADP+ (R06985, EC 1.3.1.38). Catalysed by mitochondrial enoyl-[acyl-carrier protein] reductase / trans-2-enoyl-CoA reductase: O6P43_028314.
  trans-Oct-2-enoyl-CoA <=> Octanoyl-CoA. Octanoyl-CoA + NADP+ <=> trans-Oct-2-enoyl-CoA + NADPH + H+ (R03776, EC 1.3.1.38). Catalysed by mitochondrial enoyl-[acyl-carrier protein] reductase / trans-2-enoyl-CoA reductase: O6P43_028314.
